SRR9205555.asm1 (Gibbons-Lab/2021_microbiome_course_data): Metabolite Repair
Organism: an organism or community that the file does not name
8 reactions and 2 genes.
The model file names no subsystems; reactions are grouped by the subsystem or pathway that their identifiers have in BiGG, VMH, KEGG or MetaCyc, so a group may be only a fragment of its pathway.

reaction | equation | compartment | EC | gene rule | PMID
NADH hydratase | H2O + NADH => (R)-NADHX | cytosol | - | k141_202_28 (can also be spontaneous) | -
NADHX epimerase | Adenosine 5'-(3-{5-[(2S)-5-carbamoyl-2-hydroxy-3,4-dihydropyridin-1-yl]-5-deoxy-?-D-ribofuranosyl} dihydrogen diphosphate) <=> (R)-NADHX | cytosol | - | k141_410_62 | -
NADH hydratase | H2O + NADH => Adenosine 5'-(3-{5-[(2S)-5-carbamoyl-2-hydroxy-3,4-dihydropyridin-1-yl]-5-deoxy-?-D-ribofuranosyl} dihydrogen diphosphate) | cytosol | - | k141_202_28 (can also be spontaneous) | -
NADHX dehydratase | ADP + Adenosine 5'-(3-{5-[(2S)-5-carbamoyl-2-hydroxy-3,4-dihydropyridin-1-yl]-5-deoxy-?-D-ribofuranosyl} dihydrogen diphosphate) => AMP + H+ + NADH + Phosphate | cytosol | - | k141_410_62 | -
NADPH hydratase | H2O + NADPH => (R)-NADPHX | cytosol | - | k141_202_28 (can also be spontaneous) | -
NADPHX epimerase | (R)-NADPHX <=> (S)-NADPHX | cytosol | - | k141_410_62 | -
NADPHX dehydratase | ADP + (S)-NADPHX => AMP + H+ + NADPH + Phosphate | cytosol | - | k141_410_62 | -
NADPH hydratase | H2O + NADPH => (S)-NADPHX | cytosol | - | k141_202_28 (can also be spontaneous) | -